KBase model GCF_000014285.1: Lipopolysaccharide Biosynthesis / Recycling
Organism: Granulibacter bethesdensis CGDNIH1
10 reactions and 1 gene.
The model file names no subsystems; reactions are grouped by the subsystem or pathway that their identifiers have in BiGG, VMH, KEGG or MetaCyc, so a group may be only a fragment of its pathway.

1. LPS heptose kinase I (LPS core synthesis) (rxn08708_c0)
   ATP + heptosyl-heptosyl-kdo2-lipidA → ADP + 4 H+ + phospho-heptosyl-heptosyl-kdo2-lipidA  (cytosol)

2. heptosyltransferase III (LPS core synthesis) (rxn08712_c0)
   ADP-L-glycero-D-manno-heptose + phospho-heptosyl-heptosyl-kdo2-lipidA → ADP + heptosyl-phospho-heptosyl-heptosyl-kdo2-lipidA  (cytosol)

3. LPS heptose kinase II (LPS core synthesis) (rxn08709_c0)
   ATP + heptosyl-phospho-heptosyl-heptosyl-kdo2-lipidA → ADP + H+ + phospho-heptosyl-phospho-heptosyl-heptosyl-kdo2-lipidA  (cytosol)

4. 3-deoxy-D-manno-octulosonic acid transferase III (LPS core biosynthesis) (rxn08954_c0)
   CMP-KDO + phospho-heptosyl-phospho-heptosyl-heptosyl-kdo2-lipidA → CMP + H+ + kdo-phospho-heptosyl-phospho-heptosyl-heptosyl-kdo2-lipidA  (cytosol)

5. rhamnosyltransferase I (LPS core biosynthesis) (rxn09225_c0)
   4 H+ + dTDP-rhamnose + kdo-phospho-heptosyl-phospho-heptosyl-heptosyl-kdo2-lipidA → dTDP + inner core oligosaccharide lipid A  (cytosol)

6. glucosyltransferase I (LPS core synthesis) (rxn08618_c0)
   UDP-glucose + inner core oligosaccharide lipid A → UDP + 4 H+ + glucosyl-inner core oligosaccharide lipid A  (cytosol)

7. galactosyltransferase I (LPS core synthesis) (rxn08583_c0)
   UDP-glucose + glucosyl-inner core oligosaccharide lipid A → UDP + galactosyl-glucosyl-inner core oligosaccharide lipid A  (cytosol)

8. glucosyltransferase II (LPS core synthesis) (rxn08619_c0)
   UDP-glucose + galactosyl-glucosyl-inner core oligosaccharide lipid A → UDP + glucosyl-galactosyl-glucosyl-inner core oligosaccharide lipid A  (cytosol)

9. glucosyltransferase III (LPS core synthesis) (rxn08620_c0)
   UDP-glucose + glucosyl-galactosyl-glucosyl-inner core oligosaccharide lipid A → UDP + glucosyl-glucosyl-galactosyl-glucosyl-inner core oligosaccharide lipid A  (cytosol)

10. heptosyltransferase IV (LPS core synthesis) (rxn08713_c0)
   ADP-L-glycero-D-manno-heptose + glucosyl-glucosyl-galactosyl-glucosyl-inner core oligosaccharide lipid A ⇌ ADP + core oligosaccharide lipid A  (cytosol)
   Genes: GBCGDNIH1_RS01690